Tyrosine, Tryptophan, and Phenylalanine Metabolism in an organism or community that the file does not name
Subsystem of NT5042 (franciscozorrilla/melanie_screen_GEMs), a genome-scale metabolic model of an organism or community that the file does not name. It holds 15 reactions and 11 genes.
The model file names no subsystems; reactions are grouped by the subsystem or pathway that their identifiers have in BiGG, VMH, KEGG or MetaCyc, so a group may be only a fragment of its pathway.

reaction | equation | compartment | EC | gene rule | PMID
ANS: Anthranilate synthase | Chorismate + L-Glutamine -> Anthranilate + L-Glutamate + H+ + Pyruvate | cytosol | 4.1.3.27 | NC_014334_2_444 | -
ANPRT: Anthranilate phosphoribosyltransferase | Anthranilate + 5-Phospho-alpha-D-ribose 1-diphosphate -> Diphosphate + N-(5-Phospho-D-ribosyl)anthranilate | cytosol | 2.4.2.18 | NC_014334_2_82 | -
PRAIi: Phosphoribosylanthranilate isomerase (irreversible) | N-(5-Phospho-D-ribosyl)anthranilate -> 1-(2-Carboxyphenylamino)-1-deoxy-D-ribulose 5-phosphate | cytosol | 5.3.1.24 | NC_014334_2_80 | -
IGPS: Indole-3-glycerol-phosphate synthase | 1-(2-Carboxyphenylamino)-1-deoxy-D-ribulose 5-phosphate + H+ -> C'-(3-Indolyl)-glycerol 3-phosphate + CO2 + H2O | cytosol | 4.1.1.48 | NC_014334_2_81 | -
TRPS1: Tryptophan synthase (indoleglycerol phosphate) | C'-(3-Indolyl)-glycerol 3-phosphate + L-Serine -> Glyceraldehyde 3-phosphate + H2O + L-Tryptophan | cytosol | 4.2.1.20 | NC_014334_2_78 or NC_014334_2_79 or (NC_014334_2_78 and NC_014334_2_79) | -
TRPS3: Tryptophan synthase (indoleglycerol phosphate) | C'-(3-Indolyl)-glycerol 3-phosphate -> Glyceraldehyde 3-phosphate + Indole | cytosol | 4.2.1.20 | NC_014334_2_78 or NC_014334_2_79 | -
TRPS2: Tryptophan synthase (indole) | Indole + L-Serine -> H2O + L-Tryptophan | cytosol | 4.2.1.20 | NC_014334_2_79 | -
PHETA1: Phenylalanine transaminase | 2-Oxoglutarate + L-Phenylalanine <-> L-Glutamate + Phenylpyruvate | cytosol | 2.6.1.9 | NC_014334_2_1282 or NC_014334_2_2386 | -
TYRTA: Tyrosine transaminase | 2-Oxoglutarate + L-Tyrosine <-> 3-(4-Hydroxyphenyl)pyruvate + L-Glutamate | cytosol | 2.6.1.1, 2.6.1.5, 2.6.1.57 | NC_014334_2_1282 | -
CHORM: Chorismate mutase | Chorismate -> Prephenate | cytosol | 5.4.99.5 | NC_014334_2_921 | -
PPNDH: Prephenate dehydratase | H+ + Prephenate -> CO2 + H2O + Phenylpyruvate | cytosol | 4.2.1.91 | - | -
INDPYRD: Indole 3 pyruvate decarboxylase | H+ + Indolepyruvate <-> CO2 + Indole 3 acetaldehyde | cytosol | 4.1.1.74 | - | -
QUINDH: Quinate dehydrogenase | NAD+ + Quinate <-> 3-Dehydroquinate + 2 H+ + NADH | cytosol | 1.1.1.282 | NC_014334_2_480 | -
SHK3Dr: Shikimate dehydrogenase | 3-Dehydroshikimate + H+ + NADPH <-> NADP+ + Shikimate | cytosol | 1.1.1.282 | NC_014334_2_480 or NC_014334_2_482 | -
TYRPpp: Phospho-L-tyrosine phosphatase (periplasmic) | H2O + Phosphotyrosine -> Phosphate + L-Tyrosine | periplasm | - | - | -

Genes: NC_014334_2_82, NC_014334_2_444, NC_014334_2_921, NC_014334_2_81, NC_014334_2_1282, NC_014334_2_2386, NC_014334_2_80, NC_014334_2_480, NC_014334_2_482, NC_014334_2_78, NC_014334_2_79